One subsystem of GCA_003697165.2 (dienerlab/2026_strain_course), a genome-scale metabolic model of an organism or community that the file does not name: 5 reactions and 5 genes.

- H2O + CO2 + NH3 + 2 ATP -> Phosphate + 3 H+ + 2 ADP + Carbamoylphosphate in the cytosol. Carbon-dioxide:ammonia ligase (ADP-forming,carbamate-phosphorylating) (EC 6.3.4.16), encoded by CP033092_2_3738.
- Carbamoylphosphate + Ornithine -> Phosphate + H+ + Citrulline in the cytosol. Carbamoyl-phosphate:L-ornithine carbamoyltransferase (EC 2.1.3.3), encoded by CP033092_2_3938.
- ATP + L-Aspartate + Citrulline -> PPi + 2 H+ + AMP + L-Argininosuccinate in the cytosol. L-Citrulline:L-aspartate ligase (AMP-forming) (EC 6.3.4.5), encoded by CP033092_2_544.
- L-Argininosuccinate <-> Fumarate + L-Arginine in the cytosol. 2-(Nomega-L-arginino)succinate arginine-lyase (fumarate-forming) (EC 4.3.2.1), encoded by CP033092_2_4324.
- NH3 + 2 ATP + H2CO3 -> Phosphate + 2 H+ + 2 ADP + Carbamoylphosphate in the cytosol. rxn07456 (EC 6.3.5.5), encoded by CP033092_2_3738 and CP033092_2_3739.

Genes: CP033092_2_3738, CP033092_2_4324, CP033092_2_3938, CP033092_2_544, CP033092_2_3739

Subsystem: urea cycle